One subsystem of 1897028.0 (lanl/friendlyNets), a genome-scale metabolic model of Firmicutes bacterium CAG:129_59_24: 3 reactions.
The model file names no subsystems; reactions are grouped by the subsystem or pathway that their identifiers have in BiGG, VMH, KEGG or MetaCyc, so a group may be only a fragment of its pathway.

1. RXN-8629, EC 1.8.1.4
   DIHYDROLIPOYL-GCVH + NAD -> PROTEIN-LIPOYLLYSINE + NADH + H+  (cytosol)

2. glycine:H-protein-lipoyllysine oxidoreductase (decarboxylating, acceptor-amino-methylating), EC 1.4.4.2
   Glycine + H+ + PROTEIN-LIPOYLLYSINE -> CO2 + AMINOMETHYLDIHYDROLIPOYL-GCVH  (cytosol)

3. [protein]-8-S-aminomethyldihydrolipoyllysine:tetrahydrofolate aminomethyltransferase (ammonia-forming), EC 2.1.2.10
   AMINOMETHYLDIHYDROLIPOYL-GCVH + Tetrahydrofolate -> NH3 + 5-10-Methylenetetrahydrofolate + DIHYDROLIPOYL-GCVH  (cytosol)

Subsystem: glycine biosynthesis II